Lactobacillus jensenii JV-V16 (Tjmoutinho/Lactobacillus): Fructose and mannose metabolism
Organism: Lactobacillus jensenii
7 reactions and 7 genes.
The model file names no subsystems; reactions are grouped by the subsystem or pathway that their identifiers have in BiGG, VMH, KEGG or MetaCyc, so a group may be only a fragment of its pathway.

reaction | equation | compartment | EC | gene rule | PMID
ATP:6-deoxy-L-galactose 1-phosphotransferase | ATP + L-Fucose <-> ADP + H+ + L-Fucose 1-phosphate | cytosol | 2.7.1.52 | 525329_._3_._peg_._1000 | -
ATP:D-fructose 1-phosphotransferase | ATP + D-Fructose <-> ADP + H+ + D-fructose-1-phosphate | cytosol | 2.7.1.3 | 525329_._3_._peg_._1026 | -
ATP:D-fructose-1-phosphate 6-phosphotransferase | ATP + D-fructose-1-phosphate <-> ADP + H+ + D-fructose-1,6-bisphosphate | cytosol | 2.7.1.56 | 525329_._3_._peg_._1000 or 525329_._3_._peg_._420 | -
D-Fructose 1-phosphate D-glyceraldehyde-3-phosphate-lyase | D-fructose-1-phosphate <-> Glycerone-phosphate + D-Glyceraldehyde | cytosol | 4.1.2.13 | 525329_._3_._peg_._1076 | -
L-Rhamnulose-1-phosphate lactaldehyde-lyase | L-Rhamnulose 1-phosphate <-> Glycerone-phosphate + L-Lactaldehyde | cytosol | 4.1.2.19 | 525329_._3_._peg_._390 | -
ATP:D-glyceraldehyde 3-phosphotransferase | ATP + D-Glyceraldehyde <-> ADP + H+ + Glyceraldehyde3-phosphate | cytosol | 2.7.1.28 | 525329_._3_._peg_._95 | -
D-Mannose 6-phosphate 1,6-phosphomutase | D-mannose-6-phosphate <-> D-Mannose1-phosphate | cytosol | 5.4.2.8 | 525329_._3_._peg_._468 | -